Organism: Mus musculus
Category: Metabolic
Propagated by homology from PW023574

## Summary
A triglyceride (TG, triacylglycerol, TAG, or triacylglyceride) is an ester derived from glycerol and three fatty acids. Triglycerides are the main constituents of body fat in humans and other animals, as well as vegetable fat. They are also present in the blood to enable the bidirectional transference of adipose fat and blood glucose from the liver, and are a major component of human skin oils. (Wikipedia) De novo biosynthesis of triglycerides is also known as the phosphatidic acid pathway, and it is mainly associated with the liver and adipose tissue. All membrane-localized enzymes are coloured dark green in the image. First, dihydroxyacetone phosphate (or glycerone phosphate) from glycolysis is used by the cytosolic enzyme glycerol-3-phosphate dehydrogenase [NAD(+)] to synthesize sn-glycerol 3-phosphate. Second, the mitochondrial outer membrane enzyme glycerol-3-phosphate acyltransferase esterifies an acyl-group to the sn-1 position of sn-glycerol 3-phosphate to form 1-acyl-sn-glycerol 3-phosphate (lysophosphatidic acid or LPA). The next three steps are localized to the endoplasmic reticulum membrane. The enzyme 1-acyl-sn-glycerol-3-phosphate acyltransferase converts LPA into phosphatidic acid (1,2-diacyl-sn-glycerol 3-phosphate) by esterifying an acyl-group to the sn-2 position of the glycerol backbone. Next, magnesium-dependent phosphatidate phosphatase catalyzes the conversion of phosphatidic acid into diacylglycerol. Last, the enzyme diacylglycerol O-acyltransferase synthesizes triacylglycerol from diacylglycerol and a fatty acyl-CoA.

## Proteins
Glycerol-3-phosphate dehydrogenase [NAD(+)], cytoplasmic (Gpd1, P13707); Glycerol-3-phosphate dehydrogenase [NAD(+)], cytoplasmic (Gpd1, Q5DTS5); Glycerol-3-phosphate acyltransferase; 1-acyl-sn-glycerol-3-phosphate acyltransferase

## Genes in the diagram
Gpam, Agpat1, Lpin1, Dgat1

## Metabolites
Arachidonyl-CoA; Coenzyme A; DG(20:1(11Z)/16:1(9Z)/0:0); Dihydroxyacetone phosphate; Glycerol 3-phosphate; Gondoyl-CoA; Hydrogen Ion; LysoPA(20:1(11Z)/0:0); NAD; NADH; PA(20:1(11Z)/16:1(9Z)); Palmitoleyl-CoA; Phosphate; TG(20:1(11Z)/16:1(9Z)/20:4(5Z,8Z,11Z,14Z)); Water

## Reactions among these elements
1. Dihydroxyacetone phosphate + NADH => Glycerol 3-phosphate + NAD; catalyst: Glycerol-3-phosphate dehydrogenase [NAD(+)], cytoplasmic (Gpd1)
2. Gondoyl-CoA + Glycerol 3-phosphate => Coenzyme A + LysoPA(20:1(11Z)/0:0); catalyst: Glycerol-3-phosphate acyltransferase (Gpam)
3. LysoPA(20:1(11Z)/0:0) + Palmitoleyl-CoA => Coenzyme A + PA(20:1(11Z)/16:1(9Z)); catalyst: 1-Acyl-sn-glycerol-3-phosphate acyltransferase
4. PA(20:1(11Z)/16:1(9Z)) + Water => DG(20:1(11Z)/16:1(9Z)/0:0) + Phosphate; catalyst: Phosphatidate phosphatase
5. DG(20:1(11Z)/16:1(9Z)/0:0) + Arachidonyl-CoA => TG(20:1(11Z)/16:1(9Z)/20:4(5Z,8Z,11Z,14Z)) + Coenzyme A; catalyst: Diacylglycerol O-acyltransferase

Pathway: De Novo Triacylglycerol Biosynthesis TG(20:1(11Z)/16:1(9Z)/20:4(5Z,8Z,11Z,14Z)) (PW137879)